One subsystem of AGORA2 Escherichia coli 5 0588, a genome-scale metabolic model of Escherichia coli 5 0588, version 2.01: 1161 reactions (part 5 of 5).

940. Glucuronate transport in via proton symport SKF 104557 Carbamyl Glucuronide, periplasmatic
   H+ [periplasm] + SKF 104557 Carbamyl Glucuronide [periplasm] -> H+ [cytosol] + SKF 104557 Carbamyl Glucuronide [cytosol]

941. beta-glucuronidase reaction product export SKF 104557  (N-Despropyl Ropinirole), periplasmatic
   SKF 104557 (N-Despropyl Ropinirole) [cytosol] -> SKF 104557 (N-Despropyl Ropinirole) [periplasm]

942. SKF 104557  (N-Despropyl Ropinirole) diffusion extracellular to periplasm
   SKF 104557 (N-Despropyl Ropinirole) [extracellular space] <-> SKF 104557 (N-Despropyl Ropinirole) [periplasm]

943. SKF 96990 Glucuronide diffusion extracellular to periplasm
   SKF 96990 Glucuronide [extracellular space] <-> SKF 96990 Glucuronide [periplasm]

944. Glucuronate transport in via proton symport SKF 96990 Glucuronide, periplasmatic
   H+ [periplasm] + SKF 96990 Glucuronide [periplasm] -> H+ [cytosol] + SKF 96990 Glucuronide [cytosol]

945. beta-glucuronidase reaction product export SKF 96990, periplasmatic
   SKF 96990 [cytosol] -> SKF 96990 [periplasm]

946. SKF 96990 diffusion extracellular to periplasm
   SKF 96990 [extracellular space] <-> SKF 96990 [periplasm]

947. SKF 89124 Glucuronide diffusion extracellular to periplasm
   SKF 89124 Glucuronide [extracellular space] <-> SKF 89124 Glucuronide [periplasm]

948. Glucuronate transport in via proton symport SKF 89124 Glucuronide, periplasmatic
   H+ [periplasm] + SKF 89124 Glucuronide [periplasm] -> H+ [cytosol] + SKF 89124 Glucuronide [cytosol]

949. beta-glucuronidase reaction product export Hydroxy Ropinirole, periplasmatic
   Hydroxy Ropinirole [cytosol] -> Hydroxy Ropinirole [periplasm]

950. Hydroxy Ropinirole diffusion extracellular to periplasm
   Hydroxy Ropinirole [extracellular space] <-> Hydroxy Ropinirole [periplasm]

951. rosuvastatin-glucuronide diffusion extracellular to periplasm
   rosuvastatin-glucuronide [extracellular space] <-> rosuvastatin-glucuronide [periplasm]

952. Glucuronate transport in via proton symport rosuvastatin-glucuronide, periplasmatic
   H+ [periplasm] + rosuvastatin-glucuronide [periplasm] -> H+ [cytosol] + rosuvastatin-glucuronide [cytosol]

953. beta-glucuronidase reaction product export rosuvastatin, periplasmatic
   rosuvastatin [cytosol] -> rosuvastatin [periplasm]

954. rosuvastatin diffusion extracellular to periplasm
   rosuvastatin [extracellular space] <-> rosuvastatin [periplasm]

955. R-6-Hydroxywarfarin Glucuronate diffusion extracellular to periplasm
   R-6-Hydroxywarfarin Glucuronate [extracellular space] <-> R-6-Hydroxywarfarin Glucuronate [periplasm]

956. Glucuronate transport in via proton symport R-6-Hydroxywarfarin Glucuronate, periplasmatic
   R-6-Hydroxywarfarin Glucuronate [periplasm] + H+ [periplasm] -> R-6-Hydroxywarfarin Glucuronate [cytosol] + H+ [cytosol]

957. beta-glucuronidase reaction product export R-6-Hydroxywarfarin, periplasmatic
   R-6-Hydroxywarfarin [cytosol] -> R-6-Hydroxywarfarin [periplasm]

958. R-6-Hydroxywarfarin diffusion extracellular to periplasm
   R-6-Hydroxywarfarin [extracellular space] <-> R-6-Hydroxywarfarin [periplasm]

959. R-7-Hydroxy Warfarin Glucuronate diffusion extracellular to periplasm
   R-7-Hydroxy Warfarin Glucuronate [extracellular space] <-> R-7-Hydroxy Warfarin Glucuronate [periplasm]

960. Glucuronate transport in via proton symport R-7-Hydroxy Warfarin Glucuronate, periplasmatic
   R-7-Hydroxy Warfarin Glucuronate [periplasm] + H+ [periplasm] -> R-7-Hydroxy Warfarin Glucuronate [cytosol] + H+ [cytosol]

961. beta-glucuronidase reaction product export R-7-Hydroxywarfarin, periplasmatic
   R-7-Hydroxywarfarin [cytosol] -> R-7-Hydroxywarfarin [periplasm]

962. R-7-Hydroxywarfarin diffusion extracellular to periplasm
   R-7-Hydroxywarfarin [extracellular space] <-> R-7-Hydroxywarfarin [periplasm]

963. R-8-Hydroxywarfarin Glucuronate diffusion extracellular to periplasm
   R-8-Hydroxywarfarin Glucuronate [extracellular space] <-> R-8-Hydroxywarfarin Glucuronate [periplasm]

964. Glucuronate transport in via proton symport R-8-Hydroxywarfarin Glucuronate, periplasmatic
   R-8-Hydroxywarfarin Glucuronate [periplasm] + H+ [periplasm] -> R-8-Hydroxywarfarin Glucuronate [cytosol] + H+ [cytosol]

965. beta-glucuronidase reaction product export R-8-Hydroxywarfarin, periplasmatic
   R-8-Hydroxywarfarin [cytosol] -> R-8-Hydroxywarfarin [periplasm]

966. R-8-Hydroxywarfarin diffusion extracellular to periplasm
   R-8-Hydroxywarfarin [extracellular space] <-> R-8-Hydroxywarfarin [periplasm]

967. Salicin diffusion extracellular to periplasm
   Salicin [extracellular space] <-> Salicin [periplasm]

968. salicin transport via PEP:Pyr PTS, periplasmatic
   Phosphoenolpyruvate [cytosol] + Salicin [periplasm] -> Pyruvate [cytosol] + Salicin 6-phosphate [cytosol]

969. D-glucitol diffusion extracellular to periplasm
   D-glucitol [extracellular space] <-> D-glucitol [periplasm]

970. D sorbitol transport via PEPPyr PTS, periplasmatic
   Phosphoenolpyruvate [cytosol] + D-glucitol [periplasm] -> Pyruvate [cytosol] + D-Sorbitol 6-phosphate [cytosol]

971. beta-glucuronidase reaction product export Sb-611855 (Intermediate Of M3), periplasmatic
   Sb-611855 (Intermediate Of M3) [cytosol] -> Sb-611855 (Intermediate Of M3) [periplasm]

972. Sb-611855 (Intermediate Of M3) diffusion extracellular to periplasm
   Sb-611855 (Intermediate Of M3) [extracellular space] <-> Sb-611855 (Intermediate Of M3) [periplasm]

973. beta-glucuronidase reaction product export Sb_Y (Intermediate Of M4), periplasmatic
   Sb_Y (Intermediate Of M4) [cytosol] -> Sb_Y (Intermediate Of M4) [periplasm]

974. Sb_Y (Intermediate Of M4) diffusion extracellular to periplasm
   Sb_Y (Intermediate Of M4) [extracellular space] <-> Sb_Y (Intermediate Of M4) [periplasm]

975. SCH 488128 diffusion extracellular to periplasm
   SCH 488128 [extracellular space] <-> SCH 488128 [periplasm]

976. Glucuronate transport in via proton symport SCH 488128, periplasmatic
   H+ [periplasm] + SCH 488128 [periplasm] -> H+ [cytosol] + SCH 488128 [cytosol]

977. SCH 57871 Glucuronide diffusion extracellular to periplasm
   SCH 57871 Glucuronide [extracellular space] <-> SCH 57871 Glucuronide [periplasm]

978. Glucuronate transport in via proton symport SCH 57871 Glucuronide, periplasmatic
   H+ [periplasm] + SCH 57871 Glucuronide [periplasm] -> H+ [cytosol] + SCH 57871 Glucuronide [cytosol]

979. beta-glucuronidase reaction product export SCH 57871, periplasmatic
   SCH 57871 [cytosol] -> SCH 57871 [periplasm]

980. SCH 57871 diffusion extracellular to periplasm
   SCH 57871 [extracellular space] <-> SCH 57871 [periplasm]

981. selenite diffusion extracellular to periplasm
   selenite [extracellular space] <-> selenite [periplasm]

982. selenate diffusion extracellular to periplasm
   selenate [extracellular space] <-> selenate [periplasm]

983. D-serine diffusion extracellular to periplasm
   D-serine [extracellular space] <-> D-serine [periplasm]

984. d_Serine transport via proton symport, periplasmatic
   H+ [periplasm] + D-serine [periplasm] <-> H+ [cytosol] + D-serine [cytosol]

985. L-serine diffusion extracellular to periplasm
   L-serine [extracellular space] <-> L-serine [periplasm]

986. Major Facilitator (Mfs) Tcdb:2.A.18.8.1, periplasmatic
   H+ [periplasm] + L-serine [periplasm] -> H+ [cytosol] + L-serine [cytosol]

987. Major Facilitator (Mfs) Tcdb:2.A.1.44.1, periplasmatic
   L-serine [periplasm] <-> L-serine [cytosol]

988. Nw 1689 Acyl Glucuronide diffusion extracellular to periplasm
   Nw 1689 Acyl Glucuronide [extracellular space] <-> Nw 1689 Acyl Glucuronide [periplasm]

989. Glucuronate transport in via proton symport Nw 1689 Acyl Glucuronide, periplasmatic
   H+ [periplasm] + Nw 1689 Acyl Glucuronide [periplasm] -> H+ [cytosol] + Nw 1689 Acyl Glucuronide [cytosol]

990. beta-glucuronidase reaction product export Nw 1689 (N-Dealkylated Safinamide), periplasmatic
   Nw 1689 (N-Dealkylated Safinamide) [cytosol] -> Nw 1689 (N-Dealkylated Safinamide) [periplasm]

991. Nw 1689 (N-Dealkylated Safinamide) diffusion extracellular to periplasm
   Nw 1689 (N-Dealkylated Safinamide) [extracellular space] <-> Nw 1689 (N-Dealkylated Safinamide) [periplasm]

992. Sulfathiazole Glucuronide diffusion extracellular to periplasm
   Sulfathiazole Glucuronide [extracellular space] <-> Sulfathiazole Glucuronide [periplasm]

993. Glucuronate transport in via proton symport Sulfathiazole Glucuronide, periplasmatic
   H+ [periplasm] + Sulfathiazole Glucuronide [periplasm] -> H+ [cytosol] + Sulfathiazole Glucuronide [cytosol]

994. beta-glucuronidase reaction product export Sulfathiazole, periplasmatic
   Sulfathiazole [cytosol] -> Sulfathiazole [periplasm]

995. Sulfathiazole diffusion extracellular to periplasm
   Sulfathiazole [extracellular space] <-> Sulfathiazole [periplasm]

996. Siroheme diffusion extracellular to periplasm
   Siroheme [extracellular space] <-> Siroheme [periplasm]

997. Siroheme transport via ABC system, periplasmatic
   ATP [cytosol] + H2O [cytosol] + Siroheme [periplasm] -> ADP [cytosol] + H+ [cytosol] + phosphate [cytosol] + Siroheme [cytosol]

998. simvastatin-acyl-glucuronide diffusion extracellular to periplasm
   simvastatin-acyl-glucuronide [extracellular space] <-> simvastatin-acyl-glucuronide [periplasm]

999. Glucuronate transport in via proton symport simvastatin-acyl-glucuronide, periplasmatic
   H+ [periplasm] + simvastatin-acyl-glucuronide [periplasm] -> H+ [cytosol] + simvastatin-acyl-glucuronide [cytosol]

1000. 2-Sulfamoylacetylphenol Glucuronide diffusion extracellular to periplasm
   2-Sulfamoylacetylphenol Glucuronide [extracellular space] <-> 2-Sulfamoylacetylphenol Glucuronide [periplasm]

1001. Glucuronate transport in via proton symport 2-Sulfamoylacetylphenol Glucuronide, periplasmatic
   H+ [periplasm] + 2-Sulfamoylacetylphenol Glucuronide [periplasm] -> H+ [cytosol] + 2-Sulfamoylacetylphenol Glucuronide [cytosol]

1002. beta-glucuronidase reaction product export 2-Sulfamoylacetylphenol, periplasmatic
   2-Sulfamoylacetylphenol [cytosol] -> 2-Sulfamoylacetylphenol [periplasm]

1003. 2-Sulfamoylacetylphenol diffusion extracellular to periplasm
   2-Sulfamoylacetylphenol [extracellular space] <-> 2-Sulfamoylacetylphenol [periplasm]

1004. beta-glucuronidase reaction product export simvastatin dihydroxy acid form, periplasmatic
   simvastatin dihydroxy acid form [cytosol] -> simvastatin dihydroxy acid form [periplasm]

1005. simvastatin dihydroxy acid form diffusion extracellular to periplasm
   simvastatin dihydroxy acid form [extracellular space] <-> simvastatin dihydroxy acid form [periplasm]

1006. SN38 glucuronide diffusion extracellular to periplasm
   SN38 glucuronide [extracellular space] <-> SN38 glucuronide [periplasm]

1007. Glucuronate transport in via proton symport SN38 glucuronide, periplasmatic
   H+ [periplasm] + SN38 glucuronide [periplasm] -> H+ [cytosol] + SN38 glucuronide [cytosol]

1008. beta-glucuronidase reaction product export SN-38 (active metabolite of irinotecan), periplasmatic
   SN-38 [cytosol] -> SN-38 [periplasm]

1009. SN-38 diffusion extracellular to periplasm
   SN-38 [extracellular space] <-> SN-38 [periplasm]

1010. sulfate diffusion extracellular to periplasm
   sulfate [extracellular space] <-> sulfate [periplasm]

1011. sulfate transport in via proton symport, periplasmatic
   H+ [periplasm] + sulfate [periplasm] <-> H+ [cytosol] + sulfate [cytosol]

1012. sulfate transport via ABC system, periplasmatic, EC 3.6.3.25
   ATP [cytosol] + H2O [cytosol] + sulfate [periplasm] -> ADP [cytosol] + H+ [cytosol] + phosphate [cytosol] + sulfate [cytosol]

1013. Spermidine diffusion extracellular to periplasm
   Spermidine [extracellular space] <-> Spermidine [periplasm]

1014. spermidine transport via ABC system, periplasmatic, EC 3.6.3.31
   ATP [cytosol] + H2O [cytosol] + Spermidine [periplasm] -> ADP [cytosol] + H+ [cytosol] + phosphate [cytosol] + Spermidine [cytosol]

1015. Sulfinpyrazone Glucuronide diffusion extracellular to periplasm
   Sulfinpyrazone Glucuronide [extracellular space] <-> Sulfinpyrazone Glucuronide [periplasm]

1016. Glucuronate transport in via proton symport Sulfinpyrazone Glucuronide, periplasmatic
   H+ [periplasm] + Sulfinpyrazone Glucuronide [periplasm] -> H+ [cytosol] + Sulfinpyrazone Glucuronide [cytosol]

1017. Sulfinpyrazone Sulfone Glucuronide diffusion extracellular to periplasm
   Sulfinpyrazone Sulfone Glucuronide [extracellular space] <-> Sulfinpyrazone Sulfone Glucuronide [periplasm]

1018. Glucuronate transport in via proton symport Sulfinpyrazone Sulfone Glucuronide, periplasmatic
   H+ [periplasm] + Sulfinpyrazone Sulfone Glucuronide [periplasm] -> H+ [cytosol] + Sulfinpyrazone Sulfone Glucuronide [cytosol]

1019. beta-glucuronidase reaction product export Sulfinpyrazone Sulfone, periplasmatic
   Sulfinpyrazone Sulfone [cytosol] -> Sulfinpyrazone Sulfone [periplasm]

1020. Sulfinpyrazone Sulfone diffusion extracellular to periplasm
   Sulfinpyrazone Sulfone [extracellular space] <-> Sulfinpyrazone Sulfone [periplasm]

1021. beta-glucuronidase reaction product export Sulfinpyrazone, periplasmatic
   Sulfinpyrazone [cytosol] -> Sulfinpyrazone [periplasm]

1022. Sulfinpyrazone diffusion extracellular to periplasm
   Sulfinpyrazone [extracellular space] <-> Sulfinpyrazone [periplasm]

1023. Sitagliptin M3 (Ether Glucuronide Conjugate Of A Hydroxylated Derivative) diffusion extracellular to periplasm
   Sitagliptin M3 (Ether Glucuronide Conjugate Of A Hydroxylated Derivative) [extracellular space] <-> Sitagliptin M3 (Ether Glucuronide Conjugate Of A Hydroxylated Derivative) [periplasm]

1024. Glucuronate transport in via proton symport Sitagliptin M3 (Ether Glucuronide Conjugate Of A Hydroxylated Derivative), periplasm... <Preview truncated at 128 characters>
   H+ [periplasm] + Sitagliptin M3 (Ether Glucuronide Conjugate Of A Hydroxylated Derivative) [periplasm] -> H+ [cytosol] + Sitagliptin M3 (Ether Glucuronide Conjugate Of A Hydroxylated Derivative) [cytosol]

1025. Sitagliptin M4 (N-Carbomyl Glucuronide Conjugate) diffusion extracellular to periplasm
   Sitagliptin M4 (N-Carbomyl Glucuronide Conjugate) [extracellular space] <-> Sitagliptin M4 (N-Carbomyl Glucuronide Conjugate) [periplasm]

1026. Glucuronate transport in via proton symport Sitagliptin M4 (N-Carbomyl Glucuronide Conjugate), periplasmatic
   H+ [periplasm] + Sitagliptin M4 (N-Carbomyl Glucuronide Conjugate) [periplasm] -> H+ [cytosol] + Sitagliptin M4 (N-Carbomyl Glucuronide Conjugate) [cytosol]

1027. beta-glucuronidase reaction product export Sitagliptin, periplasmatic
   Sitagliptin [cytosol] -> Sitagliptin [periplasm]

1028. Sitagliptin diffusion extracellular to periplasm
   Sitagliptin [extracellular space] <-> Sitagliptin [periplasm]

1029. Stachyose diffusion extracellular to periplasm
   Stachyose [extracellular space] <-> Stachyose [periplasm]

1030. stachyose transport via ABC system (import), periplasmatic
   ATP [cytosol] + H2O [cytosol] + Stachyose [periplasm] -> ADP [cytosol] + H+ [cytosol] + phosphate [cytosol] + Stachyose [cytosol]

1031. Sucrose diffusion extracellular to periplasm
   Sucrose [extracellular space] <-> Sucrose [periplasm]

1032. sucrose transport via PEP:Pyr PTS, periplasmatic
   Phosphoenolpyruvate [cytosol] + Sucrose [periplasm] -> Pyruvate [cytosol] + Sucrose 6-phosphate [cytosol]

1033. sulfoacetate diffusion extracellular to periplasm
   sulfoacetate [extracellular space] <-> sulfoacetate [periplasm]

1034. sulfoacetate transport via ABC system, periplasmatic
   ATP [cytosol] + H2O [cytosol] + sulfoacetate [periplasm] -> ADP [cytosol] + H+ [cytosol] + phosphate [cytosol] + sulfoacetate [cytosol]

1035. S-4-Hydroxywarfarin Glucuronate diffusion extracellular to periplasm
   S-4-Hydroxywarfarin Glucuronate [extracellular space] <-> S-4-Hydroxywarfarin Glucuronate [periplasm]

1036. Glucuronate transport in via proton symport S-4-Hydroxywarfarin Glucuronate, periplasmatic
   S-4-Hydroxywarfarin Glucuronate [periplasm] + H+ [periplasm] -> S-4-Hydroxywarfarin Glucuronate [cytosol] + H+ [cytosol]

1037. beta-glucuronidase reaction product export S-4-Hydroxywarfarin, periplasmatic
   S-4-Hydroxywarfarin [cytosol] -> S-4-Hydroxywarfarin [periplasm]

1038. S-4-Hydroxywarfarin diffusion extracellular to periplasm
   S-4-Hydroxywarfarin [extracellular space] <-> S-4-Hydroxywarfarin [periplasm]

1039. S-6-Hydroxywarfarin Glucuronate diffusion extracellular to periplasm
   S-6-Hydroxywarfarin Glucuronate [extracellular space] <-> S-6-Hydroxywarfarin Glucuronate [periplasm]

1040. Glucuronate transport in via proton symport S-6-Hydroxywarfarin Glucuronate, periplasmatic
   S-6-Hydroxywarfarin Glucuronate [periplasm] + H+ [periplasm] -> S-6-Hydroxywarfarin Glucuronate [cytosol] + H+ [cytosol]

1041. beta-glucuronidase reaction product export S-6-Hydroxywarfarin, periplasmatic
   S-6-Hydroxywarfarin [cytosol] -> S-6-Hydroxywarfarin [periplasm]

1042. S-6-Hydroxywarfarin diffusion extracellular to periplasm
   S-6-Hydroxywarfarin [extracellular space] <-> S-6-Hydroxywarfarin [periplasm]

1043. D-Tagaturonate diffusion extracellular to periplasm
   D-Tagaturonate [extracellular space] <-> D-Tagaturonate [periplasm]

1044. D-Tagaturonate transport via ABC system, periplasmatic
   ATP [cytosol] + H2O [cytosol] + D-Tagaturonate [periplasm] -> ADP [cytosol] + H+ [cytosol] + phosphate [cytosol] + D-Tagaturonate [cytosol]

1045. N-(2-Methyl-3-Chlorophenyl)-Anthranilic Acid diffusion extracellular to periplasm
   N-(2-Methyl-3-Chlorophenyl)-Anthranilic Acid [extracellular space] <-> N-(2-Methyl-3-Chlorophenyl)-Anthranilic Acid [periplasm]

1046. Glucuronate transport in via proton symport N-(2-Methyl-3-Chlorophenyl)-Anthranilic Acid, periplasmatic
   H+ [periplasm] + N-(2-Methyl-3-Chlorophenyl)-Anthranilic Acid [periplasm] -> H+ [cytosol] + N-(2-Methyl-3-Chlorophenyl)-Anthranilic Acid [cytosol]

1047. Taurine diffusion extracellular to periplasm
   Taurine [extracellular space] <-> Taurine [periplasm]

1048. taurine transport via ABC system, periplasmatic, EC 3.6.3.36
   ATP [cytosol] + H2O [cytosol] + Taurine [periplasm] -> ADP [cytosol] + H+ [cytosol] + phosphate [cytosol] + Taurine [cytosol]

1049. Taurocholate diffusion extracellular to periplasm
   taurocholate [extracellular space] <-> taurocholate [periplasm]

1050. taurochenodeoxycholate diffusion extracellular to periplasm
   taurochenodeoxycholate [extracellular space] <-> taurochenodeoxycholate [periplasm]

1051. Taurodeoxycholic acid diffusion extracellular to periplasm
   Taurodeoxycholic acid [extracellular space] <-> Taurodeoxycholic acid [periplasm]

1052. Troglitazone Glucuronide diffusion extracellular to periplasm
   Troglitazone Glucuronide [extracellular space] <-> Troglitazone Glucuronide [periplasm]

1053. Glucuronate transport in via proton symport Troglitazone Glucuronide, periplasmatic
   H+ [periplasm] + Troglitazone Glucuronide [periplasm] -> H+ [cytosol] + Troglitazone Glucuronide [cytosol]

1054. beta-glucuronidase reaction product export Troglitazone, periplasmatic
   Troglitazone [cytosol] -> Troglitazone [periplasm]

1055. Troglitazone diffusion extracellular to periplasm
   Troglitazone [extracellular space] <-> Troglitazone [periplasm]

1056. Tetrahydrofolate secretion, periplasmatic
   5,6,7,8-Tetrahydrofolate [cytosol] -> 5,6,7,8-Tetrahydrofolate [periplasm]

1057. 5,6,7,8-Tetrahydrofolate diffusion extracellular to periplasm
   5,6,7,8-Tetrahydrofolate [extracellular space] <-> 5,6,7,8-Tetrahydrofolate [periplasm]

1058. Thiamin diffusion extracellular to periplasm
   Thiamin [extracellular space] <-> Thiamin [periplasm]

1059. thiamine transport via ABC system, periplasmatic
   ATP [cytosol] + H2O [cytosol] + Thiamin [periplasm] -> ADP [cytosol] + H+ [cytosol] + phosphate [cytosol] + Thiamin [cytosol]

1060. Thiamine export via diffusion, periplasmatic
   Thiamin [cytosol] -> Thiamin [periplasm]

1061. L-threonine diffusion extracellular to periplasm
   L-threonine [extracellular space] <-> L-threonine [periplasm]

1062. L-threonine reversible transport via proton symport, periplasmatic
   H+ [periplasm] + L-threonine [periplasm] <-> H+ [cytosol] + L-threonine [cytosol]

1063. beta-glucuronidase reaction product export thiomethyl-sulphoxide-conjugate-acetaminophen, periplasmatic
   thiomethyl-sulphoxide-conjugate-acetaminophen [cytosol] -> thiomethyl-sulphoxide-conjugate-acetaminophen [periplasm]

1064. thiomethyl-sulphoxide-conjugate-acetaminophen diffusion extracellular to periplasm
   thiomethyl-sulphoxide-conjugate-acetaminophen [extracellular space] <-> thiomethyl-sulphoxide-conjugate-acetaminophen [periplasm]

1065. Thymidine diffusion extracellular to periplasm
   Thymidine [extracellular space] <-> Thymidine [periplasm]

1066. Thymidine Transport in via Proton Symport Reversible, periplasmatic
   H+ [periplasm] + Thymidine [periplasm] <-> H+ [cytosol] + Thymidine [cytosol]

1067. Thymidine Transport in via Sodium Symport, periplasmatic
   Sodium [periplasm] + Thymidine [periplasm] -> Sodium [cytosol] + Thymidine [cytosol]

1068. beta-glucuronidase reaction product export Tolfenamic Acid 1A, periplasmatic
   Tolfenamic Acid 1A [cytosol] -> Tolfenamic Acid 1A [periplasm]

1069. Tolfenamic Acid 1A diffusion extracellular to periplasm
   Tolfenamic Acid 1A [extracellular space] <-> Tolfenamic Acid 1A [periplasm]

1070. beta-glucuronidase reaction product export Tolfenamic Acid 1B, periplasmatic
   Tolfenamic Acid 1B [cytosol] -> Tolfenamic Acid 1B [periplasm]

1071. Tolfenamic Acid 1B diffusion extracellular to periplasm
   Tolfenamic Acid 1B [extracellular space] <-> Tolfenamic Acid 1B [periplasm]

1072. beta-glucuronidase reaction product export Tolfenamic Acid 1X, periplasmatic
   Tolfenamic Acid 1X [cytosol] -> Tolfenamic Acid 1X [periplasm]

1073. Tolfenamic Acid 1X diffusion extracellular to periplasm
   Tolfenamic Acid 1X [extracellular space] <-> Tolfenamic Acid 1X [periplasm]

1074. beta-glucuronidase reaction product export Tolfenamic Acid 2A, periplasmatic
   Tolfenamic Acid 2A [cytosol] -> Tolfenamic Acid 2A [periplasm]

1075. Tolfenamic Acid 2A diffusion extracellular to periplasm
   Tolfenamic Acid 2A [extracellular space] <-> Tolfenamic Acid 2A [periplasm]

1076. beta-glucuronidase reaction product export Tolfenamic Acid 2, periplasmatic
   Tolfenamic Acid 2 [cytosol] -> Tolfenamic Acid 2 [periplasm]

1077. Tolfenamic Acid 2 diffusion extracellular to periplasm
   Tolfenamic Acid 2 [extracellular space] <-> Tolfenamic Acid 2 [periplasm]

1078. beta-glucuronidase reaction product export Tolfenamic Acid 3, periplasmatic
   Tolfenamic Acid 3 [cytosol] -> Tolfenamic Acid 3 [periplasm]

1079. Tolfenamic Acid 3 diffusion extracellular to periplasm
   Tolfenamic Acid 3 [extracellular space] <-> Tolfenamic Acid 3 [periplasm]

1080. beta-glucuronidase reaction product export Tolfenamic Acid 4, periplasmatic
   Tolfenamic Acid 4 [cytosol] -> Tolfenamic Acid 4 [periplasm]

1081. Tolfenamic Acid 4 diffusion extracellular to periplasm
   Tolfenamic Acid 4 [extracellular space] <-> Tolfenamic Acid 4 [periplasm]

1082. N-(2-Hydroxymethyl-3-Chlorophenyl)-Anthranilic Acid  diffusion extracellular to periplasm
   N-(2-Hydroxymethyl-3-Chlorophenyl)-Anthranilic Acid [extracellular space] <-> N-(2-Hydroxymethyl-3-Chlorophenyl)-Anthranilic Acid [periplasm]

1083. Glucuronate transport in via proton symport N-(2-Hydroxymethyl-3-Chlorophenyl)-Anthranilic Acid, periplasmatic
   H+ [periplasm] + N-(2-Hydroxymethyl-3-Chlorophenyl)-Anthranilic Acid [periplasm] -> H+ [cytosol] + N-(2-Hydroxymethyl-3-Chlorophenyl)-Anthranilic Acid [cytosol]

1084. N-(2-Hydroxymethyl-3-Chloro-4-Hydroxyphenyl)-Anthranilic Acid  diffusion extracellular to periplasm
   N-(2-Hydroxymethyl-3-Chloro-4-Hydroxyphenyl)-Anthranilic Acid [extracellular space] <-> N-(2-Hydroxymethyl-3-Chloro-4-Hydroxyphenyl)-Anthranilic Acid [periplasm]

1085. Glucuronate transport in via proton symport N-(2-Hydroxymethyl-3-Chloro-4-Hydroxyphenyl)-Anthranilic Acid, periplasmatic
   H+ [periplasm] + N-(2-Hydroxymethyl-3-Chloro-4-Hydroxyphenyl)-Anthranilic Acid [periplasm] -> H+ [cytosol] + N-(2-Hydroxymethyl-3-Chloro-4-Hydroxyphenyl)-Anthranilic Acid [cytosol]

1086. N-(2-Formyl-3-Chlorophenyl) Anthranilic Acid  diffusion extracellular to periplasm
   N-(2-Formyl-3-Chlorophenyl) Anthranilic Acid [extracellular space] <-> N-(2-Formyl-3-Chlorophenyl) Anthranilic Acid [periplasm]

1087. Glucuronate transport in via proton symport N-(2-Formyl-3-Chlorophenyl) Anthranilic Acid, periplasmatic
   H+ [periplasm] + N-(2-Formyl-3-Chlorophenyl) Anthranilic Acid [periplasm] -> H+ [cytosol] + N-(2-Formyl-3-Chlorophenyl) Anthranilic Acid [cytosol]

1088. Tolfenamic Acid M4A diffusion extracellular to periplasm
   Tolfenamic Acid M4A [extracellular space] <-> Tolfenamic Acid M4A [periplasm]

1089. Glucuronate transport in via proton symport Tolfenamic Acid M4A, periplasmatic
   H+ [periplasm] + Tolfenamic Acid M4A [periplasm] -> H+ [cytosol] + Tolfenamic Acid M4A [cytosol]

1090. N-(2-Methyl-3- Chloro-4-Hydroxyphenyl)-Anthranilic Acid  diffusion extracellular to periplasm
   N-(2-Methyl-3- Chloro-4-Hydroxyphenyl)-Anthranilic Acid [extracellular space] <-> N-(2-Methyl-3- Chloro-4-Hydroxyphenyl)-Anthranilic Acid [periplasm]

1091. Glucuronate transport in via proton symport N-(2-Methyl-3- Chloro-4-Hydroxyphenyl)-Anthranilic Acid, periplasmatic
   H+ [periplasm] + N-(2-Methyl-3- Chloro-4-Hydroxyphenyl)-Anthranilic Acid [periplasm] -> H+ [cytosol] + N-(2-Methyl-3- Chloro-4-Hydroxyphenyl)-Anthranilic Acid [cytosol]

1092. Tolfenamic Acid M5A diffusion extracellular to periplasm
   Tolfenamic Acid M5A [extracellular space] <-> Tolfenamic Acid M5A [periplasm]

1093. Glucuronate transport in via proton symport Tolfenamic Acid M5A, periplasmatic
   H+ [periplasm] + Tolfenamic Acid M5A [periplasm] -> H+ [cytosol] + Tolfenamic Acid M5A [cytosol]

1094. Tolfenamic Acid M5B diffusion extracellular to periplasm
   Tolfenamic Acid M5B [extracellular space] <-> Tolfenamic Acid M5B [periplasm]

1095. Glucuronate transport in via proton symport Tolfenamic Acid M5B, periplasmatic
   H+ [periplasm] + Tolfenamic Acid M5B [periplasm] -> H+ [cytosol] + Tolfenamic Acid M5B [cytosol]

1096. N-(2-Methyl-3-Chloro-5-Hydroxyphenyl)-Anthranilic Acid  diffusion extracellular to periplasm
   N-(2-Methyl-3-Chloro-5-Hydroxyphenyl)-Anthranilic Acid [extracellular space] <-> N-(2-Methyl-3-Chloro-5-Hydroxyphenyl)-Anthranilic Acid [periplasm]

1097. Glucuronate transport in via proton symport N-(2-Methyl-3-Chloro-5-Hydroxyphenyl)-Anthranilic Acid, periplasmatic
   H+ [periplasm] + N-(2-Methyl-3-Chloro-5-Hydroxyphenyl)-Anthranilic Acid [periplasm] -> H+ [cytosol] + N-(2-Methyl-3-Chloro-5-Hydroxyphenyl)-Anthranilic Acid [cytosol]

1098. beta-glucuronidase reaction product export N-(2-Methyl-3-Chloro-5-Hydroxyphenyl)-Anthranilic Acid, periplasmatic
   N-(2-Methyl-3-Chloro-5-Hydroxyphenyl)-Anthranilic Acid [cytosol] -> N-(2-Methyl-3-Chloro-5-Hydroxyphenyl)-Anthranilic Acid [periplasm]

1099. N-(2-Carboxy-3-Chlorophenyl)-Anthranilic Acid  diffusion extracellular to periplasm
   N-(2-Carboxy-3-Chlorophenyl)-Anthranilic Acid [extracellular space] <-> N-(2-Carboxy-3-Chlorophenyl)-Anthranilic Acid [periplasm]

1100. Glucuronate transport in via proton symport N-(2-Carboxy-3-Chlorophenyl)-Anthranilic Acid, periplasmatic
   H+ [periplasm] + N-(2-Carboxy-3-Chlorophenyl)-Anthranilic Acid [periplasm] -> H+ [cytosol] + N-(2-Carboxy-3-Chlorophenyl)-Anthranilic Acid [cytosol]

1101. N-(2-Methyl-3-Chloro-4-Metoxyphenyl)-Anthranilic Acid  diffusion extracellular to periplasm
   N-(2-Methyl-3-Chloro-4-Metoxyphenyl)-Anthranilic Acid [extracellular space] <-> N-(2-Methyl-3-Chloro-4-Metoxyphenyl)-Anthranilic Acid [periplasm]

1102. Glucuronate transport in via proton symport N-(2-Methyl-3-Chloro-4-Metoxyphenyl)-Anthranilic Acid, periplasmatic
   H+ [periplasm] + N-(2-Methyl-3-Chloro-4-Metoxyphenyl)-Anthranilic Acid [periplasm] -> H+ [cytosol] + N-(2-Methyl-3-Chloro-4-Metoxyphenyl)-Anthranilic Acid [cytosol]

1103. beta-glucuronidase reaction product export Tolfenamic Acid, periplasmatic
   Tolfenamic Acid [cytosol] -> Tolfenamic Acid [periplasm]

1104. Tolfenamic Acid diffusion extracellular to periplasm
   Tolfenamic Acid [extracellular space] <-> Tolfenamic Acid [periplasm]

1105. Telmisartan Glucuronide diffusion extracellular to periplasm
   Telmisartan Glucuronide [extracellular space] <-> Telmisartan Glucuronide [periplasm]

1106. Glucuronate transport in via proton symport Telmisartan Glucuronide, periplasmatic
   H+ [periplasm] + Telmisartan Glucuronide [periplasm] -> H+ [cytosol] + Telmisartan Glucuronide [cytosol]

1107. beta-glucuronidase reaction product export Telmisartan, periplasmatic
   Telmisartan [cytosol] -> Telmisartan [periplasm]

1108. Telmisartan diffusion extracellular to periplasm
   Telmisartan [extracellular space] <-> Telmisartan [periplasm]

1109. beta-glucuronidase reaction product export thiomethyl-conjugate-acetaminophen, periplasmatic
   thiomethyl-conjugate-acetaminophen [cytosol] -> thiomethyl-conjugate-acetaminophen [periplasm]

1110. thiomethyl-conjugate-acetaminophen diffusion extracellular to periplasm
   thiomethyl-conjugate-acetaminophen [extracellular space] <-> thiomethyl-conjugate-acetaminophen [periplasm]

1111. Trimethylamine N-oxide diffusion extracellular to periplasm
   Trimethylamine N-oxide [extracellular space] <-> Trimethylamine N-oxide [periplasm]

1112. trimethylamine diffusion extracellular to periplasm
   trimethylamine [extracellular space] <-> trimethylamine [periplasm]

1113. Tolcapone N-Acetyl Amino Glucuronide diffusion extracellular to periplasm
   Tolcapone N-Acetyl Amino Glucuronide [extracellular space] <-> Tolcapone N-Acetyl Amino Glucuronide [periplasm]

1114. Glucuronate transport in via proton symport Tolcapone N-Acetyl Amino Glucuronide, periplasmatic
   H+ [periplasm] + Tolcapone N-Acetyl Amino Glucuronide [periplasm] -> H+ [cytosol] + Tolcapone N-Acetyl Amino Glucuronide [cytosol]

1115. beta-glucuronidase reaction product export Tolcapone N-Acetyl Amino Metabolite, periplasmatic
   Tolcapone N-Acetyl Amino Metabolite [cytosol] -> Tolcapone N-Acetyl Amino Metabolite [periplasm]

1116. Tolcapone N-Acetyl Amino Metabolite diffusion extracellular to periplasm
   Tolcapone N-Acetyl Amino Metabolite [extracellular space] <-> Tolcapone N-Acetyl Amino Metabolite [periplasm]

1117. Tolcapone Amine Glucuronide diffusion extracellular to periplasm
   Tolcapone Amine Glucuronide [extracellular space] <-> Tolcapone Amine Glucuronide [periplasm]

1118. Glucuronate transport in via proton symport Tolcapone Amine Glucuronide, periplasmatic
   H+ [periplasm] + Tolcapone Amine Glucuronide [periplasm] -> H+ [cytosol] + Tolcapone Amine Glucuronide [cytosol]

1119. beta-glucuronidase reaction product export Tolcapone Amine Derivative, periplasmatic
   Tolcapone Amine Derivative [cytosol] -> Tolcapone Amine Derivative [periplasm]

1120. Tolcapone Amine Derivative diffusion extracellular to periplasm
   Tolcapone Amine Derivative [extracellular space] <-> Tolcapone Amine Derivative [periplasm]

1121. Tolcapone 3-Beta-D-Glucuronide diffusion extracellular to periplasm
   Tolcapone 3-Beta-D-Glucuronide [extracellular space] <-> Tolcapone 3-Beta-D-Glucuronide [periplasm]

1122. Glucuronate transport in via proton symport Tolcapone 3-Beta-D-Glucuronide, periplasmatic
   H+ [periplasm] + Tolcapone 3-Beta-D-Glucuronide [periplasm] -> H+ [cytosol] + Tolcapone 3-Beta-D-Glucuronide [cytosol]

1123. beta-glucuronidase reaction product export Tolcapone?Ñ?è, periplasmatic
   Tolcapone [cytosol] -> Tolcapone [periplasm]

1124. Tolcapone?Ñ?è diffusion extracellular to periplasm
   Tolcapone [extracellular space] <-> Tolcapone [periplasm]

1125. beta-glucuronidase reaction product export Tempol Hydroxylamine, periplasmatic
   Tempol Hydroxylamine [cytosol] -> Tempol Hydroxylamine [periplasm]

1126. Tempol Hydroxylamine diffusion extracellular to periplasm
   Tempol Hydroxylamine [extracellular space] <-> Tempol Hydroxylamine [periplasm]

1127. Tempol 1-O-Glucuronide And 4-O-Glucoside diffusion extracellular to periplasm
   Tempol 1-O-Glucuronide And 4-O-Glucoside [extracellular space] <-> Tempol 1-O-Glucuronide And 4-O-Glucoside [periplasm]

1128. Glucuronate transport in via proton symport Tempol 1-O-Glucuronide And 4-O-Glucoside, periplasmatic
   H+ [periplasm] + Tempol 1-O-Glucuronide And 4-O-Glucoside [periplasm] -> H+ [cytosol] + Tempol 1-O-Glucuronide And 4-O-Glucoside [cytosol]

1129. Tempol 4-O-Glucuronide diffusion extracellular to periplasm
   Tempol 4-O-Glucuronide [extracellular space] <-> Tempol 4-O-Glucuronide [periplasm]

1130. Glucuronate transport in via proton symport Tempol 4-O-Glucuronide, periplasmatic
   H+ [periplasm] + Tempol 4-O-Glucuronide [periplasm] -> H+ [cytosol] + Tempol 4-O-Glucuronide [cytosol]

1131. beta-glucuronidase reaction product export Tempol 4-O-Glucoside, periplasmatic
   Tempol 4-O-Glucoside [cytosol] -> Tempol 4-O-Glucoside [periplasm]

1132. Tempol 4-O-Glucoside diffusion extracellular to periplasm
   Tempol 4-O-Glucoside [extracellular space] <-> Tempol 4-O-Glucoside [periplasm]

1133. Trehalose diffusion extracellular to periplasm
   Trehalose [extracellular space] <-> Trehalose [periplasm]

1134. trehalose transport via PEP:Pyr PTS, periplasmatic, EC 2.7.1.69
   Phosphoenolpyruvate [cytosol] + Trehalose [periplasm] -> Pyruvate [cytosol] + alpha,alpha-Trehalose 6-phosphate [cytosol]

1135. L-tryptophan diffusion extracellular to periplasm
   L-tryptophan [extracellular space] <-> L-tryptophan [periplasm]

1136. L-tryptophan reversible transport via proton symport, periplasmatic
   H+ [periplasm] + L-tryptophan [periplasm] <-> H+ [cytosol] + L-tryptophan [cytosol]

1137. thiomethyl-sulphoxide-acetaminophen-glucuronide diffusion extracellular to periplasm
   thiomethyl-sulphoxide-acetaminophen-glucuronide [extracellular space] <-> thiomethyl-sulphoxide-acetaminophen-glucuronide [periplasm]

1138. Glucuronate transport in via proton symport thiomethyl-sulphoxide-acetaminophen-glucuronide, periplasmatic
   H+ [periplasm] + thiomethyl-sulphoxide-acetaminophen-glucuronide [periplasm] -> H+ [cytosol] + thiomethyl-sulphoxide-acetaminophen-glucuronide [cytosol]

1139. thiosulfate(2-) diffusion extracellular to periplasm
   thiosulfate(2-) [extracellular space] <-> thiosulfate(2-) [periplasm]

1140. thiosulfate transport via ABC system, periplasmatic, EC 3.6.3.25
   ATP [cytosol] + H2O [cytosol] + thiosulfate(2-) [periplasm] -> ADP [cytosol] + H+ [cytosol] + phosphate [cytosol] + thiosulfate(2-) [cytosol]

1141. tetradecanoate (n-C14:0) diffusion extracellular to periplasm
   tetradecanoate (n-C14:0) [extracellular space] <-> tetradecanoate (n-C14:0) [periplasm]

1142. Tetradecanoate transport via proton symport, periplasmatic
   H+ [periplasm] + tetradecanoate (n-C14:0) [periplasm] -> H+ [cytosol] + tetradecanoate (n-C14:0) [cytosol]

1143. L-tyrosine diffusion extracellular to periplasm
   L-tyrosine [extracellular space] <-> L-tyrosine [periplasm]

1144. L-tyrosine reversible transport via proton symport, periplasmatic
   H+ [periplasm] + L-tyrosine [periplasm] <-> H+ [cytosol] + L-tyrosine [cytosol]

1145. uracil diffusion extracellular to periplasm
   uracil [extracellular space] <-> uracil [periplasm]

1146. uracil transport in via proton symport, periplasmatic
   H+ [periplasm] + uracil [periplasm] -> H+ [cytosol] + uracil [cytosol]

1147. Uridine diffusion extracellular to periplasm
   Uridine [extracellular space] <-> Uridine [periplasm]

1148. Uridine Transport in via Proton Symport Reversible, periplasmatic
   H+ [periplasm] + Uridine [periplasm] <-> H+ [cytosol] + Uridine [cytosol]

1149. Uridine Transport in via Sodium Symport, periplasmatic
   Sodium [periplasm] + Uridine [periplasm] -> Sodium [cytosol] + Uridine [cytosol]

1150. L-valine diffusion extracellular to periplasm
   L-valine [extracellular space] <-> L-valine [periplasm]

1151. L-valine transport via ABC system, periplasmatic
   ATP [cytosol] + H2O [cytosol] + L-valine [periplasm] -> ADP [cytosol] + H+ [cytosol] + phosphate [cytosol] + L-valine [cytosol]

1152. L-valine reversible transport via proton symport, periplasmatic
   H+ [periplasm] + L-valine [periplasm] <-> H+ [cytosol] + L-valine [cytosol]

1153. Xanthine diffusion extracellular to periplasm
   Xanthine [extracellular space] <-> Xanthine [periplasm]

1154. xanthine transport in via proton symport, periplasmatic
   H+ [periplasm] + Xanthine [periplasm] -> H+ [cytosol] + Xanthine [cytosol]

1155. xanthosine diffusion extracellular to periplasm
   xanthosine [extracellular space] <-> xanthosine [periplasm]

1156. Xanthosine transport via proton symport (periplasm), periplasmatic
   H+ [periplasm] + xanthosine [periplasm] <-> H+ [cytosol] + xanthosine [cytosol]

1157. aldehydo-D-xylose diffusion extracellular to periplasm
   aldehydo-D-xylose [extracellular space] <-> aldehydo-D-xylose [periplasm]

1158. D-xylose transport via ABC system, periplasmatic
   ATP [cytosol] + H2O [cytosol] + aldehydo-D-xylose [periplasm] -> ADP [cytosol] + H+ [cytosol] + phosphate [cytosol] + aldehydo-D-xylose [cytosol]

1159. D-Xylose Reversible Transport, periplasmatic
   aldehydo-D-xylose [periplasm] <-> aldehydo-D-xylose [cytosol]

1160. Zinc diffusion extracellular to periplasm
   Zinc [extracellular space] <-> Zinc [periplasm]

1161. zinc transport via ABC system, periplasmatic, EC 3.6.3.5
   ATP [cytosol] + H2O [cytosol] + Zinc [periplasm] -> ADP [cytosol] + H+ [cytosol] + phosphate [cytosol] + Zinc [cytosol]

Subsystem: Transport, periplasmatic